One subsystem of AGORA2 Clostridium sp D5, a genome-scale metabolic model of Clostridium sp D5, version 2.01: 7 reactions and 5 genes.

- D-Erythrose 4-phosphate + H2O + NAD+ ⇌ 4-Phospho-D-erythronate + 2 H+ + NADH in the cytosol. Erythrose 4-phosphate dehydrogenase (EC 1.2.1.72), encoded by HMPREF0240_RS20475.
- Glyceraldehyde 3-phosphate + L-glutamine + D-ribulose 5-phosphate(2-) → L-glutamate + 3 H2O + H+ + phosphate + Pyridoxal 5-phosphate in the cytosol. Pyridoxine biosynthesis glutamine amidotransferase (EC 2.4.2.-), no gene assigned.
- L-glutamate + 2-Oxo-3-hydroxy-4-phosphobutanoate ⇌ 2-Oxoglutarate + O-Phospho-4-hydroxy-L-threonine in the cytosol. O-Phospho-4-hydroxy-L-threonine:2-oxoglutarate aminotransferase (EC 2.6.1.52), encoded by HMPREF0240_RS14400.
- H2O + O-Phospho-4-hydroxy-L-threonine → 4-Hydroxy-L-threonine + phosphate in the cytosol. 4-Hydroxy-L-threonine synthase (EC 4.2.3.1), encoded by HMPREF0240_RS07410 or HMPREF0240_RS20620.
- ATP + Pyridoxamine → ADP + H+ + Pyridoxamine 5-phosphate in the cytosol. Pyridoxamine Kinase (EC 2.7.1.35), encoded by HMPREF0240_RS16955.
- ATP + Pyridoxal → ADP + H+ + Pyridoxal 5-phosphate in the cytosol. Pyridoxal Kinase (EC 2.7.1.35), encoded by HMPREF0240_RS16955.
- ATP + Pyridoxine → ADP + H+ + Pyridoxine 5-phosphate in the cytosol. Pyridoxine Kinase (EC 2.7.1.35), encoded by HMPREF0240_RS16955.

Genes: HMPREF0240_RS07410, HMPREF0240_RS20620, HMPREF0240_RS20475, HMPREF0240_RS14400, HMPREF0240_RS16955

Subsystem: Vitamin B6 metabolism